AGORA2 Actinobacillus pleuropneumoniae serovar 4 str M62: Lipopolysaccharide biosynthesis
Organism: Actinobacillus pleuropneumoniae serovar 4 str M62
30 reactions and 28 genes.

reaction | equation | compartment | EC | gene rule | PMID
KDOPSr: 3-deoxy-D-manno-octulosonic-acid 8-phosphate synthease, reversible | D-Arabinose 5-phosphate + Water + Phosphoenolpyruvate ⇌ 3-Deoxy-D-manno-octulosonate 8-phosphate + hydrogenphosphate | cytosol | 2.5.1.55 | APPSER4_RS00050 | -
KDOPP: 3-deoxy-manno-octulosonate-8-phosphatase | Water + 3-Deoxy-D-manno-octulosonate 8-phosphate → 3-Deoxy-D-manno-2-octulosonate + hydrogenphosphate | cytosol | 3.1.3.45 | WP_005603214.1 or APPSER4_RS00330 | -
KDOCT2: 3-deoxy-manno-octulosonate cytidylyltransferase | CTP + 3-Deoxy-D-manno-2-octulosonate → CMP-3-deoxy-D-manno-octulosonate + Diphosphate | cytosol | 2.7.7.38 | (WP_043990851.1 or APPSER4_RS00505) or (APPSER4_RS02160 or DRF63_RS02210 [WP_005596459.1]) | -
CDOSKT: 3-deoxy-D-manno-octulosonic acid transferase | CMP-3-deoxy-D-manno-octulosonate + KDO-lipid IV(A) ⇌ CMP + proton + KDO(2)-lipid IV(A) | cytosol | 2.4.99.13 | - | -
EDTXS1: Endotoxin Synthesis (lauroyl transferase) | Dodecanoyl-ACP (n-C12:0ACP) + KDO(2)-lipid IV(A) → acyl carrier protein + KDO(2)-lipid IV(A) with laurate | cytosol | 2.3.1.- | APPSER4_RS04490 or WP_005604585.1 or APPSER4_RS00945 | -
EDTXS2: Endotoxin Synthesis (myristoyl transferase) | KDO(2)-lipid IV(A) with laurate + Myristoyl-ACP (n-C14:0ACP) → acyl carrier protein + KDO(2)-lipid (A) | cytosol | 2.3.1.- | lpxM [WP_005620549.1] | -
HEPT1: heptosyltransferase I (LPS core synthesis) | ADP-L-glycero-D-manno-heptose + KDO(2)-lipid (A) → ADP + proton + heptosyl-kdo2-lipidA | cytosol | 2.4.1.- | APPSER4_RS07010 | -
HEPT2: heptosyltransferase II (LPS core synthesis) | ADP-L-glycero-D-manno-heptose + heptosyl-kdo2-lipidA → ADP + proton + heptosyl-heptosyl-kdo2-lipidA | cytosol | 2.4.1.- | APPSER4_RS02200 or APPSER4_RS01015 or APPSER4_RS07015 | -
HEPK1: LPS heptose kinase I (LPS core synthesis) | ATP + heptosyl-heptosyl-kdo2-lipidA → ADP + proton + phospho-heptosyl-heptosyl-kdo2-lipidA | cytosol | 2.7.1.166 | - | -
HEPT3: heptosyltransferase III (LPS core synthesis) | ADP-L-glycero-D-manno-heptose + phospho-heptosyl-heptosyl-kdo2-lipidA → ADP + proton + heptosyl-phospho-heptosyl-heptosyl-kdo2-lipidA | cytosol | 2.4.1.- | - | -
HEPK2: LPS heptose kinase II (LPS core synthesis) | ATP + heptosyl-phospho-heptosyl-heptosyl-kdo2-lipidA → ADP + proton + phospho-heptosyl-phospho-heptosyl-heptosyl-kdo2-lipidA | cytosol | 2.7.1.167 | - | -
MOAT3C: 3-deoxy-D-manno-octulosonic acid transferase III (LPS core biosynthesis) | CMP-3-deoxy-D-manno-octulosonate + phospho-heptosyl-phospho-heptosyl-heptosyl-kdo2-lipidA → CMP + proton + kdo-phospho-heptosyl-phospho-heptosyl-heptosyl-kdo2-lipidA | cytosol | 2.4.99.12 | - | -
RHAT1: rhamnosyltransferase I (LPS core biosynthesis) | dTDP-L-rhamnose + kdo-phospho-heptosyl-phospho-heptosyl-heptosyl-kdo2-lipidA → dTDP + proton + inner core oligosaccharide lipid A (E coli) | cytosol | 2.4.1.- | - | -
GLCTR1: glucosyltransferase I (LPS core synthesis) | inner core oligosaccharide lipid A (E coli) + UDPglucose → glucosyl-inner core oligosaccharide lipid A + proton + UDP | cytosol | 2.4.1.- | - | -
GALT1: galactosyltransferase I (LPS core synthesis) | glucosyl-inner core oligosaccharide lipid A + UDPglucose → galactosyl-glucosyl-inner core oligosaccharide lipid A + proton + UDP | cytosol | 2.4.1.- | - | -
GLCTR2: glucosyltransferase II (LPS core synthesis) | galactosyl-glucosyl-inner core oligosaccharide lipid A + UDPglucose → glucosyl-galactosyl-glucosyl-inner core oligosaccharide lipid A + proton + UDP | cytosol | 2.4.1.- | - | -
GLCTR3: glucosyltransferase III (LPS core synthesis) | glucosyl-galactosyl-glucosyl-inner core oligosaccharide lipid A + UDPglucose → glucosyl-glucosyl-galactosyl-glucosyl-inner core oligosaccharide lipid A + proton + UDP | cytosol | 2.4.1.- | - | -
HEPT4: heptosyltransferase IV (LPS core synthesis) | ADP-L-glycero-D-manno-heptose + glucosyl-glucosyl-galactosyl-glucosyl-inner core oligosaccharide lipid A → ADP + core oligosaccharide lipid A + proton | cytosol | 2.4.1.56 | - | -
MOAT: 3-deoxy-D-manno-octulosonic acid transferase | CMP-3-deoxy-D-manno-octulosonate + 2,3,23-Tetrakis(beta-hydroxymyristoyl)-D-glucosaminyl-1,6-beta-D-glucosamine 1,4-bisphosphate → CMP + proton + KDO-lipid IV(A) | cytosol | 2.4.99.12 | - | -
S7PIr: sedoheptulose 7-phosphate isomerase (reversible) | Sedoheptulose 7-phosphate ⇌ D-Glycero-D-manno-heptose 7-phosphate | cytosol | 5.3.1.- | - | -
GMHEPK: D-glycero-D-manno-heptose 7-phosphate kinase | ATP + D-Glycero-D-manno-heptose 7-phosphate → ADP + D-Glycero-D-manno-heptose 1,7-bisphosphate + proton | cytosol | 2.7.1.167, 2.7.7.70 | - | -
GMHEPPA: D-glycero-D-manno-heptose 1,7-bisphosphate phosphatase | D-Glycero-D-manno-heptose 1,7-bisphosphate + Water → D-Glycero-D-manno-heptose 1-phosphate + hydrogenphosphate | cytosol | 3.1.3.82, 3.1.3.83 | APPSER4_RS04195 | -
GMHEPAT: D-glycero-D-manno-hepose 1-phosphate adenyltransferase | ATP + D-Glycero-D-manno-heptose 1-phosphate + proton → ADP-D-glycero-D-manno-heptose + Diphosphate | cytosol | 2.7.1.167, 2.7.7.70 | - | -
AGMHE: ADP-D-glycero-D-manno-heptose epimerase | ADP-D-glycero-D-manno-heptose → ADP-L-glycero-D-manno-heptose | cytosol | 5.1.3.20 | APPSER4_RS08685 | -
TDPDRRr: dTDP-4-dehydrorhamnose reductase, reversible | dTDP-4-dehydro-6-deoxy-L-mannose(2-) + proton + Nicotinamide adenine dinucleotide phosphate - reduced ⇌ dTDP-L-rhamnose + Nicotinamide adenine dinucleotide phosphate | cytosol | 1.1.1.133 | APPSER4_RS07350 or APPSER4_RS07350 | -
UHGADA: UDP-3-O-acetylglucosamine deacetylase | Water + UDP-3-O-(3-hydroxytetradecanoyl)-N-acetylglucosamine → Acetate + UDP-3-O-(3-hydroxytetradecanoyl)-D-glucosamine | cytosol | 3.5.1.108 | APPSER4_RS00200 or WP_005603192.1 | -
U23GAAT: UDP-3-O-(3-hydroxymyristoyl)glucosamine acyltransferase | (R)-3-Hydroxytetradecanoyl-[acyl-carrier protein] + UDP-3-O-(3-hydroxytetradecanoyl)-D-glucosamine → acyl carrier protein + proton + UDP-2,3-bis(3-hydroxytetradecanoyl)glucosamine | cytosol | 2.3.1.191 | APPSER4_RS02140 | -
LPADSS: Lipid A disaccaride synthase | 2,3-Bis(3-hydroxytetradecanoyl)-beta-D-glucosaminyl 1-phosphate + UDP-2,3-bis(3-hydroxytetradecanoyl)glucosamine → proton + Lipid A Disaccharide + UDP | cytosol | 2.4.1.182 | WP_043990848.1 or APPSER4_RS00115 | -
TDSK: Tetraacyldisaccharide 4kinase | ATP + Lipid A Disaccharide → ADP + proton + 2,3,23-Tetrakis(beta-hydroxymyristoyl)-D-glucosaminyl-1,6-beta-D-glucosamine 1,4-bisphosphate | cytosol | 2.7.1.130 | WP_005605066.1 or APPSER4_RS06355 or WP_005605069.1 | -
USHD: UDP-sugar hydrolase | Water + UDP-2,3-bis(3-hydroxytetradecanoyl)glucosamine → 2 proton + 2,3-Bis(3-hydroxytetradecanoyl)-beta-D-glucosaminyl 1-phosphate + UMP | cytosol | 3.6.1.45 | APPSER4_RS09200 or WP_005605843.1 | -

Genes: APPSER4_RS08685, APPSER4_RS04490, WP_005604585.1, APPSER4_RS00945, lpxM, APPSER4_RS04195, APPSER4_RS07010, APPSER4_RS02200, APPSER4_RS01015, APPSER4_RS07015, WP_043990851.1, APPSER4_RS00505, APPSER4_RS02160, DRF63_RS02210, WP_005603214.1, APPSER4_RS00330, APPSER4_RS00050, WP_043990848.1, APPSER4_RS00115, APPSER4_RS07350, WP_005605066.1, APPSER4_RS06355, WP_005605069.1, APPSER4_RS02140, APPSER4_RS00200, WP_005603192.1, APPSER4_RS09200, WP_005605843.1